AGORA2 Enterobacter hormaechei FDAARGOS 68: Fatty acid synthesis (part 2 of 2)
Organism: Enterobacter hormaechei FDAARGOS 68
127 reactions and 15 genes.

- 10-methyl-3-oxo-dodecanoyl-ACP + H+ + NADPH <=> 10-methyl-3-hydroxy-dodecanoyl-ACP + NADP+ in the cytosol. 10-methyl-3-oxo-dodecanoyl-ACPNADP+ oxidoreductase (EC 1.1.1.100), encoded by Enterobacter_hormaechei_FDAARGOS_68__.RAST.CDS.645 or Enterobacter_hormaechei_FDAARGOS_68__.RAST.CDS.2424.
- 10-methyl-3-hydroxy-dodecanoyl-ACP => 10-methyl-trans-dodec-2-enoyl-ACP + H2O in the cytosol. 10-methyl-3-hydroxy-dodecanoyl-ACP hydro-lyase (EC 4.2.1.59), no gene assigned.
- 10-methyl-trans-dodec-2-enoyl-ACP + H+ + NADH => 10-methyl-dodecanoyl-ACP + NAD+ in the cytosol. 10-methyl-trans-dodec-2-enoyl-ACPNAD+ oxidoreductase (A-specific) (EC 1.3.1.9), encoded by Enterobacter_hormaechei_FDAARGOS_68__.RAST.CDS.1767.
- 4-methyl-pentanoyl-ACP + H+ + Malonyl-[acyl-carrier protein] => 6-methyl-3-oxo-heptanoyl-ACP + acyl carrier protein + CO2 in the cytosol. 4-methyl-pentanoyl-ACPmalonyl-[acyl-carrier-protein] C-acyltransferase (decarboxylating) (EC 2.3.1.41), encoded by Enterobacter_hormaechei_FDAARGOS_68__.RAST.CDS.2426 and Enterobacter_hormaechei_FDAARGOS_68__.RAST.CDS.2422.
- 6-methyl-3-oxo-heptanoyl-ACP + H+ + NADPH <=> 6-methyl-3-hydroxy-heptanoyl-ACP + NADP+ in the cytosol. 6-methyl-3-oxo-heptanoyl-ACPNADP+ oxidoreductase (EC 1.1.1.100), encoded by Enterobacter_hormaechei_FDAARGOS_68__.RAST.CDS.2424 or Enterobacter_hormaechei_FDAARGOS_68__.RAST.CDS.645.
- Butyryl-ACP (n-C4:0ACP) + H+ + Malonyl-[acyl-carrier protein] => 3-Oxohexanoyl-[acyl-carrier protein] + acyl carrier protein + CO2 in the cytosol. 3-oxoacyl-[acyl-carrier-protein] synthase (n-C6:0) (EC 2.3.1.41), encoded by (Enterobacter_hormaechei_FDAARGOS_68__.RAST.CDS.2422 and Enterobacter_hormaechei_FDAARGOS_68__.RAST.CDS.2426) or Enterobacter_hormaechei_FDAARGOS_68__.RAST.CDS.1160.
- 3-Oxohexanoyl-[acyl-carrier protein] + H+ + NADPH <=> (R)-3-Hydroxyhexanoyl-[acyl-carrier protein] + NADP+ in the cytosol. 3-oxoacyl-[acyl-carrier-protein] reductase (n-C6:0) (EC 1.1.1.100), encoded by Enterobacter_hormaechei_FDAARGOS_68__.RAST.CDS.645 or Enterobacter_hormaechei_FDAARGOS_68__.RAST.CDS.2424.
- (R)-3-Hydroxyhexanoyl-[acyl-carrier protein] => H2O + trans-Hex-2-enoyl-[acyl-carrier protein] in the cytosol. 3-hydroxyacyl-[acyl-carrier-protein] dehydratase (n-C6:0) (EC 4.2.1.59), no gene assigned.
- H+ + NADH + trans-Hex-2-enoyl-[acyl-carrier protein] => Hexanoyl-ACP (n-C6:0ACP) + NAD+ in the cytosol. enoyl-[acyl-carrier-protein] reductase (NADH) (n-C6:0) (EC 1.3.1.9), encoded by Enterobacter_hormaechei_FDAARGOS_68__.RAST.CDS.1767.
- H+ + Hexanoyl-ACP (n-C6:0ACP) + Malonyl-[acyl-carrier protein] => 3-Oxooctanoyl-[acyl-carrier protein] + acyl carrier protein + CO2 in the cytosol. 3-oxoacyl-[acyl-carrier-protein] synthase (n-C8:0) (EC 2.3.1.41), encoded by (Enterobacter_hormaechei_FDAARGOS_68__.RAST.CDS.2426 and Enterobacter_hormaechei_FDAARGOS_68__.RAST.CDS.2422) or Enterobacter_hormaechei_FDAARGOS_68__.RAST.CDS.1160.
- 3-Oxooctanoyl-[acyl-carrier protein] + H+ + NADPH <=> (R)-3-Hydroxyoctanoyl-[acyl-carrier protein] + NADP+ in the cytosol. 3-oxoacyl-[acyl-carrier-protein] reductase (n-C8:0) (EC 1.1.1.100), encoded by Enterobacter_hormaechei_FDAARGOS_68__.RAST.CDS.645 or Enterobacter_hormaechei_FDAARGOS_68__.RAST.CDS.2424.
- (R)-3-Hydroxyoctanoyl-[acyl-carrier protein] => H2O + trans-Oct-2-enoyl-[acyl-carrier protein] in the cytosol. 3-hydroxyacyl-[acyl-carrier-protein] dehydratase (n-C8:0) (EC 4.2.1.59), no gene assigned.
- H+ + NADH + trans-Oct-2-enoyl-[acyl-carrier protein] => NAD+ + Octanoyl-ACP (n-C8:0ACP) in the cytosol. enoyl-[acyl-carrier-protein] reductase (NADH) (n-C8:0) (EC 1.3.1.9), encoded by Enterobacter_hormaechei_FDAARGOS_68__.RAST.CDS.1767.
- 6-methyl-heptanoyl-ACP + H+ + Malonyl-[acyl-carrier protein] => 8-methyl-3-oxo-nonanoyl-ACP + acyl carrier protein + CO2 in the cytosol. 6-methyl-heptanoyl-ACPmalonyl-[acyl-carrier-protein] C-acyltransferase (decarboxylating) (EC 2.3.1.41), encoded by Enterobacter_hormaechei_FDAARGOS_68__.RAST.CDS.2422 and Enterobacter_hormaechei_FDAARGOS_68__.RAST.CDS.2426.
- 8-methyl-3-oxo-nonanoyl-ACP + H+ + NADPH <=> 8-methyl-3-hydroxy-nonanoyl-ACP + NADP+ in the cytosol. 8-methyl-3-oxo-nonanoyl-ACPNADP+ oxidoreductase (EC 1.1.1.100), encoded by Enterobacter_hormaechei_FDAARGOS_68__.RAST.CDS.2424 or Enterobacter_hormaechei_FDAARGOS_68__.RAST.CDS.645.
- 8-methyl-nonanoyl-ACP + H+ + Malonyl-[acyl-carrier protein] => 10-methyl-3-oxo-undecanoyl-ACP + acyl carrier protein + CO2 in the cytosol. 8-methyl-nonanoyl-ACPmalonyl-[acyl-carrier-protein] C-acyltransferase (decarboxylating) (EC 2.3.1.41), encoded by Enterobacter_hormaechei_FDAARGOS_68__.RAST.CDS.2422 and Enterobacter_hormaechei_FDAARGOS_68__.RAST.CDS.2426.
- 10-methyl-3-oxo-undecanoyl-ACP + H+ + NADPH <=> 10-methyl-3-hydroxy-undecanoyl-ACP + NADP+ in the cytosol. 10-methyl-3-oxo-undecanoyl-ACPNADP+ oxidoreductase (EC 1.1.1.100), encoded by Enterobacter_hormaechei_FDAARGOS_68__.RAST.CDS.645 or Enterobacter_hormaechei_FDAARGOS_68__.RAST.CDS.2424.
- Acetyl-ACP + H+ + Malonyl-[acyl-carrier protein] => acyl carrier protein + Acetoacetyl-ACP + CO2 in the cytosol. beta-ketoacyl-ACP synthase (EC 2.3.1.41), encoded by (Enterobacter_hormaechei_FDAARGOS_68__.RAST.CDS.2422 and Enterobacter_hormaechei_FDAARGOS_68__.RAST.CDS.2426) or Enterobacter_hormaechei_FDAARGOS_68__.RAST.CDS.1160.
- Acetoacetyl-ACP + H+ + NADPH <=> (3R)-3-Hydroxyacyl-[acyl-carrier protein] + NADP+ in the cytosol. 3-oxoacyl-[acyl-carrier-protein] reductase (n-C4:0) (EC 1.1.1.100), encoded by Enterobacter_hormaechei_FDAARGOS_68__.RAST.CDS.645 or Enterobacter_hormaechei_FDAARGOS_68__.RAST.CDS.2424.
- (3R)-3-Hydroxyacyl-[acyl-carrier protein] => But-2-enoyl-[acyl-carrier protein] + H2O in the cytosol. 3-hydroxyacyl-[acyl-carrier-protein] dehydratase (n-C4:0) (EC 4.2.1.59), no gene assigned.
- But-2-enoyl-[acyl-carrier protein] + H+ + NADH => Butyryl-ACP (n-C4:0ACP) + NAD+ in the cytosol. enoyl-[acyl-carrier-protein] reductase (NADH) (n-C4:0) (EC 1.3.1.9), encoded by Enterobacter_hormaechei_FDAARGOS_68__.RAST.CDS.1767.
- 12-methyl-trans-tridec-2-enoyl-ACP + H+ + NADH => 12-methyl-tridecanoyl-ACP + NAD+ in the cytosol. 12-methyl-trans-tridec-2-enoyl-ACPNAD+ oxidoreductase (A-specific) (EC 1.3.1.9), encoded by Enterobacter_hormaechei_FDAARGOS_68__.RAST.CDS.1767.
- 14-methyl-trans-pentadec-2-enoyl-ACP + H+ + NADH => 14-methyl-pentadecanoyl-ACP + NAD+ in the cytosol. 14-methyl-trans-pentadec-2-enoyl-ACPNAD+ oxidoreductase (A-specific) (EC 1.3.1.9), encoded by Enterobacter_hormaechei_FDAARGOS_68__.RAST.CDS.1767.
- 4-methyl-trans-pent-2-enoyl-ACP + H+ + NADH => 4-methyl-pentanoyl-ACP + NAD+ in the cytosol. 4-methyl-trans-pent-2-enoyl-ACPNAD+ oxidoreductase (A-specific) (EC 1.3.1.9), encoded by Enterobacter_hormaechei_FDAARGOS_68__.RAST.CDS.1767.
- 6-methyl-trans-hept-2-enoyl-ACP + H+ + NADH => 6-methyl-heptanoyl-ACP + NAD+ in the cytosol. 6-methyl-trans-hept-2-enoyl-ACPNAD+ oxidoreductase (A-specific) (EC 1.3.1.9), encoded by Enterobacter_hormaechei_FDAARGOS_68__.RAST.CDS.1767.
- 8-methyl-trans-non-2-enoyl-ACP + H+ + NADH => 8-methyl-nonanoyl-ACP + NAD+ in the cytosol. 8-methyl-trans-non-2-enoyl-ACPNAD+ oxidoreductase (A-specific) (EC 1.3.1.9), encoded by Enterobacter_hormaechei_FDAARGOS_68__.RAST.CDS.1767.
- 2-Methylprop-2-enoyl-CoA + H2O => (S)-3-Hydroxyisobutyryl-CoA in the cytosol. 3-hydroxyacyl-CoA dehydratase (3-hydroxyisobutyryl-CoA) (EC 4.2.1.17), encoded by Enterobacter_hormaechei_FDAARGOS_68__.RAST.CDS.6 or Enterobacter_hormaechei_FDAARGOS_68__.RAST.CDS.7 or Enterobacter_hormaechei_FDAARGOS_68__.RAST.CDS.2 or Enterobacter_hormaechei_FDAARGOS_68__.RAST.CDS.4320 or Enterobacter_hormaechei_FDAARGOS_68__.RAST.CDS.4 or Enterobacter_hormaechei_FDAARGOS_68__.RAST.CDS.1150 or Enterobacter_hormaechei_FDAARGOS_68__.RAST.CDS.5 or Enterobacter_hormaechei_FDAARGOS_68__.RAST.CDS.3.
- 2-methylcrotonoyl-CoA(4-) + H2O <=> (2S,3S)-3-hydroxy-2-methylbutanoyl-CoA(4-) in the cytosol. 2-Methylprop-2-enoyl-CoA (2-Methylbut-2-enoyl-CoA) (EC 4.2.1.17), encoded by Enterobacter_hormaechei_FDAARGOS_68__.RAST.CDS.7 or Enterobacter_hormaechei_FDAARGOS_68__.RAST.CDS.4320 or Enterobacter_hormaechei_FDAARGOS_68__.RAST.CDS.2 or Enterobacter_hormaechei_FDAARGOS_68__.RAST.CDS.4 or Enterobacter_hormaechei_FDAARGOS_68__.RAST.CDS.6 or Enterobacter_hormaechei_FDAARGOS_68__.RAST.CDS.5 or Enterobacter_hormaechei_FDAARGOS_68__.RAST.CDS.1150 or Enterobacter_hormaechei_FDAARGOS_68__.RAST.CDS.3.
- (2S,3S)-3-hydroxy-2-methylbutanoyl-CoA(4-) + NAD+ <=> 2-methylacetoacetyl-CoA(4-) + H+ + NADH in the cytosol. 3-hydroxyacyl-CoA dehydrogenase (2-Methylacetoacetyl-CoA) (EC 1.1.1.35), encoded by (Enterobacter_hormaechei_FDAARGOS_68__.RAST.CDS.6 or Enterobacter_hormaechei_FDAARGOS_68__.RAST.CDS.2 or Enterobacter_hormaechei_FDAARGOS_68__.RAST.CDS.4320 or Enterobacter_hormaechei_FDAARGOS_68__.RAST.CDS.7 or Enterobacter_hormaechei_FDAARGOS_68__.RAST.CDS.4 or Enterobacter_hormaechei_FDAARGOS_68__.RAST.CDS.1150 or Enterobacter_hormaechei_FDAARGOS_68__.RAST.CDS.5 or Enterobacter_hormaechei_FDAARGOS_68__.RAST.CDS.3) and unknown gene.
- ATP + CoA + tetradecanoate (n-C14:0) => AMP + Diphosphate + Tetradecanoyl-CoA (n-C14:0CoA) in the cytosol. Fatty-Acid- Coenzyme A Ligase (Tetradecanoate) (EC 6.2.1.3), encoded by Enterobacter_hormaechei_FDAARGOS_68__.RAST.CDS.1610.
- ATP + CoA + Hexadecanoate (n-C16:0) => AMP + Palmitoyl-CoA (n-C16:0CoA) + Diphosphate in the cytosol. C160 Fatty Acid Activation (EC 6.2.1.3), encoded by Enterobacter_hormaechei_FDAARGOS_68__.RAST.CDS.1610.
- ATP + CoA + Hexadecenoate (n-C16:1) <=> AMP + Hexadecenoyl-CoA (n-C16:1CoA) + Diphosphate in the cytosol. Fatty-Acid- Coenzyme A Ligase (Hexadecenoate), encoded by Enterobacter_hormaechei_FDAARGOS_68__.RAST.CDS.1610.
- ATP + CoA + octadecanoate (n-C18:0) => AMP + Diphosphate + Stearoyl-CoA (n-C18:0CoA) in the cytosol. C180 Fatty Acid Activation (EC 6.2.1.3), encoded by Enterobacter_hormaechei_FDAARGOS_68__.RAST.CDS.1610.
- ATP + CoA + octadecenoate (n-C18:1) => AMP + Octadecenoyl-CoA (n-C18:1CoA) + Diphosphate in the cytosol. C181 Fatty Acid Activation (EC 6.2.1.3), encoded by Enterobacter_hormaechei_FDAARGOS_68__.RAST.CDS.1610.
- ATP + CoA + Fatty acid (Anteiso-C15:0) <=> fa4coa,Anteiso-C15:0 CoA Anteisopentadecanoyl-CoA + AMP + Diphosphate in the cytosol. fatty-acid--CoA ligase (ANTEISO15) (EC 6.2.1.3), encoded by Enterobacter_hormaechei_FDAARGOS_68__.RAST.CDS.1610.
- ATP + CoA + Fatty acid (Anteiso-C17:0) <=> fa12coa,Anteiso-C17:0 CoA Anteisoheptadecanoyl-CoA + AMP + Diphosphate in the cytosol. fatty-acid--CoA ligase (ANTEISO17) (EC 6.2.1.3), encoded by Enterobacter_hormaechei_FDAARGOS_68__.RAST.CDS.1610.
- ATP + CoA + Fatty acid (Iso-C14:0) <=> AMP + fa1coa,Iso-C14:0 CoA Isotetradecanoyl-CoA + Diphosphate in the cytosol. fatty-acid--CoA ligase (ISO14) (EC 6.2.1.3), encoded by Enterobacter_hormaechei_FDAARGOS_68__.RAST.CDS.1610.
- ATP + CoA + Fatty acid (Iso-C15:0) <=> AMP + fa3coa,Iso-C15:0 CoA Isopentadecanoyl-CoA + Diphosphate in the cytosol. fatty-acid--CoA ligase (ISO15) (EC 6.2.1.3), encoded by Enterobacter_hormaechei_FDAARGOS_68__.RAST.CDS.1610.
- ATP + CoA + Fatty acid (iso-C16:0) <=> AMP + fa6coa,Iso-C16:0 CoA Isohexadecanoyl-CoA + Diphosphate in the cytosol. fatty-acid--CoA ligase (ISO16) (EC 6.2.1.3), encoded by Enterobacter_hormaechei_FDAARGOS_68__.RAST.CDS.1610.
- ATP + CoA + Fatty acid (Iso-C17:0) <=> AMP + fa11coa, Iso-C17:0 CoA Isoheptadecanoyl-CoA + Diphosphate in the cytosol. fatty-acid--CoA ligase (ISO17) (EC 6.2.1.3), encoded by Enterobacter_hormaechei_FDAARGOS_68__.RAST.CDS.1610.
- Acetoacetyl-CoA + H+ + NADH <=> (S)-3-hydroxybutanoyl-CoA(4-) + NAD+ in the cytosol. 3-hydroxyacyl-CoA dehydrogenase (acetoacetyl-CoA) (EC 1.1.1.35), encoded by (Enterobacter_hormaechei_FDAARGOS_68__.RAST.CDS.6 or Enterobacter_hormaechei_FDAARGOS_68__.RAST.CDS.4320 or Enterobacter_hormaechei_FDAARGOS_68__.RAST.CDS.2 or Enterobacter_hormaechei_FDAARGOS_68__.RAST.CDS.7 or Enterobacter_hormaechei_FDAARGOS_68__.RAST.CDS.4 or Enterobacter_hormaechei_FDAARGOS_68__.RAST.CDS.5 or Enterobacter_hormaechei_FDAARGOS_68__.RAST.CDS.1150 or Enterobacter_hormaechei_FDAARGOS_68__.RAST.CDS.3) and unknown gene.
- (S)-3-hydroxybutanoyl-CoA(4-) <=> crotonoyl-CoA(4-) + H2O in the cytosol. 3-hydroxyacyl-CoA dehydratase (3-hydroxybutanoyl-CoA) (EC 4.2.1.17), encoded by Enterobacter_hormaechei_FDAARGOS_68__.RAST.CDS.6 or Enterobacter_hormaechei_FDAARGOS_68__.RAST.CDS.4 or Enterobacter_hormaechei_FDAARGOS_68__.RAST.CDS.7 or Enterobacter_hormaechei_FDAARGOS_68__.RAST.CDS.4320 or Enterobacter_hormaechei_FDAARGOS_68__.RAST.CDS.2 or Enterobacter_hormaechei_FDAARGOS_68__.RAST.CDS.3 or Enterobacter_hormaechei_FDAARGOS_68__.RAST.CDS.5 or Enterobacter_hormaechei_FDAARGOS_68__.RAST.CDS.1150.
- 3-Oxohexanoyl-CoA + H+ + NADH <=> (S)-3-Hydroxyhexanoyl-CoA + NAD+ in the cytosol. 3-hydroxyacyl-CoA dehydrogenase (3-oxohexanoyl-CoA) (EC 1.1.1.35), encoded by (Enterobacter_hormaechei_FDAARGOS_68__.RAST.CDS.1150 or Enterobacter_hormaechei_FDAARGOS_68__.RAST.CDS.5 or Enterobacter_hormaechei_FDAARGOS_68__.RAST.CDS.3 or Enterobacter_hormaechei_FDAARGOS_68__.RAST.CDS.2 or Enterobacter_hormaechei_FDAARGOS_68__.RAST.CDS.4320 or Enterobacter_hormaechei_FDAARGOS_68__.RAST.CDS.7 or Enterobacter_hormaechei_FDAARGOS_68__.RAST.CDS.4 or Enterobacter_hormaechei_FDAARGOS_68__.RAST.CDS.6) and unknown gene.
- 3-Oxooctanoyl-CoA + H+ + NADH <=> (S)-3-Hydroxyoctanoyl-CoA + NAD+ in the cytosol. 3-hydroxyacyl-CoA dehydrogenase (3-oxooctanoyl-CoA) (EC 1.1.1.35), encoded by (Enterobacter_hormaechei_FDAARGOS_68__.RAST.CDS.4 or Enterobacter_hormaechei_FDAARGOS_68__.RAST.CDS.7 or Enterobacter_hormaechei_FDAARGOS_68__.RAST.CDS.4320 or Enterobacter_hormaechei_FDAARGOS_68__.RAST.CDS.2 or Enterobacter_hormaechei_FDAARGOS_68__.RAST.CDS.6 or Enterobacter_hormaechei_FDAARGOS_68__.RAST.CDS.3 or Enterobacter_hormaechei_FDAARGOS_68__.RAST.CDS.5 or Enterobacter_hormaechei_FDAARGOS_68__.RAST.CDS.1150) and unknown gene.
- (S)-3-Hydroxyoctanoyl-CoA <=> H2O + trans-Oct-2-enoyl-CoA in the cytosol. 3-hydroxyacyl-CoA dehydratase (3-hydroxyoctanoyl-CoA) (EC 4.2.1.17), encoded by Enterobacter_hormaechei_FDAARGOS_68__.RAST.CDS.3 or Enterobacter_hormaechei_FDAARGOS_68__.RAST.CDS.1150 or Enterobacter_hormaechei_FDAARGOS_68__.RAST.CDS.5 or Enterobacter_hormaechei_FDAARGOS_68__.RAST.CDS.4 or Enterobacter_hormaechei_FDAARGOS_68__.RAST.CDS.7 or Enterobacter_hormaechei_FDAARGOS_68__.RAST.CDS.4320 or Enterobacter_hormaechei_FDAARGOS_68__.RAST.CDS.2 or Enterobacter_hormaechei_FDAARGOS_68__.RAST.CDS.6.
- 3-Oxodecanoyl-CoA + H+ + NADH <=> (S)-3-Hydroxydecanoyl-CoA + NAD+ in the cytosol. 3-hydroxyacyl-CoA dehydrogenase (3-oxodecanoyl-CoA) (EC 1.1.1.35), encoded by (Enterobacter_hormaechei_FDAARGOS_68__.RAST.CDS.3 or Enterobacter_hormaechei_FDAARGOS_68__.RAST.CDS.5 or Enterobacter_hormaechei_FDAARGOS_68__.RAST.CDS.1150 or Enterobacter_hormaechei_FDAARGOS_68__.RAST.CDS.6 or Enterobacter_hormaechei_FDAARGOS_68__.RAST.CDS.4 or Enterobacter_hormaechei_FDAARGOS_68__.RAST.CDS.7 or Enterobacter_hormaechei_FDAARGOS_68__.RAST.CDS.4320 or Enterobacter_hormaechei_FDAARGOS_68__.RAST.CDS.2) and unknown gene.
- (S)-3-Hydroxydecanoyl-CoA <=> trans-Dec-2-enoyl-CoA + H2O in the cytosol. 3-hydroxyacyl-CoA dehydratase (3-hydroxydecanoyl-CoA) (EC 4.2.1.17), encoded by Enterobacter_hormaechei_FDAARGOS_68__.RAST.CDS.3 or Enterobacter_hormaechei_FDAARGOS_68__.RAST.CDS.5 or Enterobacter_hormaechei_FDAARGOS_68__.RAST.CDS.1150 or Enterobacter_hormaechei_FDAARGOS_68__.RAST.CDS.6 or Enterobacter_hormaechei_FDAARGOS_68__.RAST.CDS.4 or Enterobacter_hormaechei_FDAARGOS_68__.RAST.CDS.4320 or Enterobacter_hormaechei_FDAARGOS_68__.RAST.CDS.2 or Enterobacter_hormaechei_FDAARGOS_68__.RAST.CDS.7.
- 3-Oxododecanoyl-CoA + H+ + NADH <=> (S)-3-Hydroxydodecanoyl-CoA + NAD+ in the cytosol. 3-hydroxyacyl-CoA dehydrogenase (3-oxododecanoyl-CoA) (EC 1.1.1.35), encoded by (Enterobacter_hormaechei_FDAARGOS_68__.RAST.CDS.4 or Enterobacter_hormaechei_FDAARGOS_68__.RAST.CDS.7 or Enterobacter_hormaechei_FDAARGOS_68__.RAST.CDS.2 or Enterobacter_hormaechei_FDAARGOS_68__.RAST.CDS.4320 or Enterobacter_hormaechei_FDAARGOS_68__.RAST.CDS.6 or Enterobacter_hormaechei_FDAARGOS_68__.RAST.CDS.3 or Enterobacter_hormaechei_FDAARGOS_68__.RAST.CDS.5 or Enterobacter_hormaechei_FDAARGOS_68__.RAST.CDS.1150) and unknown gene.
- (S)-3-Hydroxydodecanoyl-CoA <=> trans-Dodec-2-enoyl-CoA + H2O in the cytosol. 3-hydroxyacyl-CoA dehydratase (3-hydroxydodecanoyl-CoA) (EC 4.2.1.17), encoded by Enterobacter_hormaechei_FDAARGOS_68__.RAST.CDS.5 or Enterobacter_hormaechei_FDAARGOS_68__.RAST.CDS.1150 or Enterobacter_hormaechei_FDAARGOS_68__.RAST.CDS.3 or Enterobacter_hormaechei_FDAARGOS_68__.RAST.CDS.2 or Enterobacter_hormaechei_FDAARGOS_68__.RAST.CDS.4320 or Enterobacter_hormaechei_FDAARGOS_68__.RAST.CDS.7 or Enterobacter_hormaechei_FDAARGOS_68__.RAST.CDS.4 or Enterobacter_hormaechei_FDAARGOS_68__.RAST.CDS.6.
- 3-Oxotetradecanoyl-CoA + H+ + NADH <=> (S)-3-Hydroxytetradecanoyl-CoA + NAD+ in the cytosol. 3-hydroxyacyl-CoA dehydrogenase (3-oxotetradecanoyl-CoA) (EC 1.1.1.35), encoded by (Enterobacter_hormaechei_FDAARGOS_68__.RAST.CDS.5 or Enterobacter_hormaechei_FDAARGOS_68__.RAST.CDS.1150 or Enterobacter_hormaechei_FDAARGOS_68__.RAST.CDS.3 or Enterobacter_hormaechei_FDAARGOS_68__.RAST.CDS.7 or Enterobacter_hormaechei_FDAARGOS_68__.RAST.CDS.2 or Enterobacter_hormaechei_FDAARGOS_68__.RAST.CDS.4320 or Enterobacter_hormaechei_FDAARGOS_68__.RAST.CDS.4 or Enterobacter_hormaechei_FDAARGOS_68__.RAST.CDS.6) and unknown gene.
- (S)-3-Hydroxytetradecanoyl-CoA <=> H2O + trans-Tetradec-2-enoyl-CoA in the cytosol. 3-hydroxyacyl-CoA dehydratase (3-hydroxytetradecanoyl-CoA) (EC 4.2.1.17), encoded by Enterobacter_hormaechei_FDAARGOS_68__.RAST.CDS.6 or Enterobacter_hormaechei_FDAARGOS_68__.RAST.CDS.2 or Enterobacter_hormaechei_FDAARGOS_68__.RAST.CDS.4320 or Enterobacter_hormaechei_FDAARGOS_68__.RAST.CDS.7 or Enterobacter_hormaechei_FDAARGOS_68__.RAST.CDS.4 or Enterobacter_hormaechei_FDAARGOS_68__.RAST.CDS.5 or Enterobacter_hormaechei_FDAARGOS_68__.RAST.CDS.1150 or Enterobacter_hormaechei_FDAARGOS_68__.RAST.CDS.3.
- 3-oxopalmitoyl-CoA(4-) + H+ + NADH <=> (S)-3-Hydroxyhexadecanoyl-CoA + NAD+ in the cytosol. 3-hydroxyacyl-CoA dehydrogenase (3-oxohexadecanoyl-CoA) (EC 1.1.1.35), encoded by unknown gene and (Enterobacter_hormaechei_FDAARGOS_68__.RAST.CDS.3 or Enterobacter_hormaechei_FDAARGOS_68__.RAST.CDS.1150 or Enterobacter_hormaechei_FDAARGOS_68__.RAST.CDS.5 or Enterobacter_hormaechei_FDAARGOS_68__.RAST.CDS.4 or Enterobacter_hormaechei_FDAARGOS_68__.RAST.CDS.7 or Enterobacter_hormaechei_FDAARGOS_68__.RAST.CDS.2 or Enterobacter_hormaechei_FDAARGOS_68__.RAST.CDS.4320 or Enterobacter_hormaechei_FDAARGOS_68__.RAST.CDS.6).
- (S)-3-Hydroxyhexadecanoyl-CoA <=> H2O + trans-Hexadec-2-enoyl-CoA in the cytosol. 3-hydroxyacyl-CoA dehydratase (3-hydroxyhexadecanoyl-CoA) (EC 4.2.1.17), encoded by Enterobacter_hormaechei_FDAARGOS_68__.RAST.CDS.4 or Enterobacter_hormaechei_FDAARGOS_68__.RAST.CDS.7 or Enterobacter_hormaechei_FDAARGOS_68__.RAST.CDS.4320 or Enterobacter_hormaechei_FDAARGOS_68__.RAST.CDS.2 or Enterobacter_hormaechei_FDAARGOS_68__.RAST.CDS.6 or Enterobacter_hormaechei_FDAARGOS_68__.RAST.CDS.3 or Enterobacter_hormaechei_FDAARGOS_68__.RAST.CDS.1150 or Enterobacter_hormaechei_FDAARGOS_68__.RAST.CDS.5.
- (3S)-3-Hydroxyadipyl-CoA + NAD+ => H+ + NADH + 3-Oxoadipyl-CoA in the cytosol. 3-hydroxyadipyl-CoA dehydrogenase (NADH) (EC 1.1.1.35), encoded by unknown gene and (Enterobacter_hormaechei_FDAARGOS_68__.RAST.CDS.3 or Enterobacter_hormaechei_FDAARGOS_68__.RAST.CDS.1150 or Enterobacter_hormaechei_FDAARGOS_68__.RAST.CDS.5 or Enterobacter_hormaechei_FDAARGOS_68__.RAST.CDS.6 or Enterobacter_hormaechei_FDAARGOS_68__.RAST.CDS.4 or Enterobacter_hormaechei_FDAARGOS_68__.RAST.CDS.2 or Enterobacter_hormaechei_FDAARGOS_68__.RAST.CDS.4320 or Enterobacter_hormaechei_FDAARGOS_68__.RAST.CDS.7).